Nucleotide excision repair - Pseudonocardia sp. EC080610-09
KEGG pathway pseq03420
Organism: Pseudonocardia sp. EC080610-09 (Prokaryotes > Bacteria > Actinomycetota > Pseudonocardia)
Derived from the reference map by orthology, which does not show that the pathway is active here.
Class: Genetic Information Processing > Replication and repair

Nucleotide excision repair (NER) is a mechanism to recognize and repair bulky DNA damage caused by compounds, environmental carcinogens, and exposure to UV-light. In humans hereditary defects in the NER pathway are linked to at least three diseases: xeroderma pigmentosum (XP), Cockayne syndrome (CS), and trichothiodystrophy (TTD). The repair of damaged DNA involves at least 30 polypeptides within two different sub-pathways of NER known as transcription-coupled repair (TCR-NER) and global genome repair (GGR-NER). TCR refers to the expedited repair of lesions located in the actively transcribed strand of genes by RNA polymerase II (RNAP II). In GGR-NER the first step of damage recognition involves XPC-hHR23B complex together with XPE complex (in prokaryotes, uvrAB complex). The following steps of GGR-NER and TCR-NER are similar.

Genes:
AD006_01820: transcription-repair coupling factor [K03723; EC 5.6.2.4]
AD006_21550: excinuclease ABC subunit A [K03701]
AD006_21685: excinuclease ABC subunit B [K03702]
AD006_16920: excinuclease ABC subunit C [K03703]
AD006_00660: ATP-dependent DNA helicase [K03657; EC 5.6.2.4]
AD006_09830: ATP-dependent DNA helicase PcrA [K03657; EC 5.6.2.4]
AD006_00750: ATP-dependent DNA helicase [K03657; EC 5.6.2.4]
AD006_16550: DNA polymerase I [K02335; EC 2.7.7.7]
AD006_11525: DNA ligase [K01972; EC 6.5.1.2]
AD006_07855: helicase [K10843; EC 5.6.2.4]
